1034347.3 (emmamglass/ProbioticsAndWomensHealth): Reactions with no subsystem
Organism: Robertmurraya massiliosenegalensis JC6
106 reactions and 223 genes.
The model names genes by KEGG entries, such as bcl:ABC1351. These are probably homologs, not this organism's own genes.

1. N-Acetylmuramoyl-Ala amidohydrolase (rxn02875_c), EC 3.5.1.28
   N-Acetylmuramoyl-Ala + H2O <=> N-Acetyl-D-muramoate + L-Alanine  (cytosol)
   Genes: bcl:ABC1351 or bti:BTG_22225 or baci:B1NLA3E_00740 or len:LEP3755_00030 or tao:THIAE_07100 or pasa:BAOM_2521 or ckl:CKL_2624 or baci:B1NLA3E_19395 or grc:GI584_15595 or cth:Cthe_0605 or btf:YBT020_15410 or bon:A361_13420 or ocb:CV093_18635 or bon:A361_19580 or lao:AOX59_15310 or bmet:BMMGA3_12320 or apak:AP3564_11410 or bcl:ABC0927 or bacq:DOE78_14745 or btf:YBT020_06015 or lpar:FAM21731_01288

2. Protein biosynthesis (protein_rxn)
   0.5 L-Alanine + 0.25 L-Arginine + 0.5 L-Asparagine + 0.5 L-Aspartate + 0.05 L-Cysteine + 0.25 L-Glutamine + 0.5 L-Glutamate + 0.5 Glycine + 0.05 L-Histidine + 0.5 L-Isoleucine + 0.5 L-Leucine + 0.5 L-Lysine + 0.25 L-Methionine + 0.5 L-Phenylalanine + 0.25 L-Proline + 0.5 L-Serine + 0.5 L-Threonine + 0.05 L-Tryptophan + 0.25 L-Tyrosine + 0.5 L-Valine + H2O + 20 ATP => Protein biosynthesis + 20 ADP + 20 Phosphate  (cytosol)

3. Biomass Reaction (biomass_GmNeg)
   0.4 Protein biosynthesis + 0.15 RNA transcription + 0.05 DNA replication + 0.05 Lipid + 0.2 Cofactor Pool + 20 H2O + 20 ATP => Biomass + 20 ADP + 20 Phosphate  (cytosol)

4. NADH:(quinone-acceptor) oxidoreductase (rxn06429_c), EC 1.6.5.2
   Vitamin K + NADH + H+ <=> Reduced Vitamin K + NAD  (cytosol)
   Genes: meku:HUW50_22305 or paih:ASL14_12330 or bmyo:BG05_2706

5. Pled (rxn26310_c), EC 2.7.7.65
   2 GTP <=> 2 PPi + cdiGMP + 2 H+  (cytosol)
   Genes: des:DSOUD_1479 or kal:KALB_2852 or psuu:Psuf_074940 or cpaf:C6V80_04745 or mzi:HWN40_06070 or amyy:YIM_28115 or pep:AQ505_20000 or nmv:NITMOv2_0315 or palb:EJC50_10450 or hja:BST95_07625 or paco:AACT_2886 or mev:Metev_1159 or led:BBK82_20165 or vim:GWK91_08130 or asoc:CB4_03438 or pla:Plav_2815 or cfus:CYFUS_007154 or tjr:TherJR_1765 or mmh:Mmah_1021 or geo:Geob_2621 or pht:BLM14_10260 or mls:MSLAZ_1145 or mzi:HWN40_09105 or bon:A361_22425 or afl:Aflv_1936 or csq:CSCA_1944 or kst:KSMBR1_1896 or jan:Jann_3131 or rbs:RHODOSMS8_00412 or msj:MSSAC_2753 or dap:Dacet_1843 or mhor:MSHOH_2111 or nap:C3L23_05350 or metm:MSMTP_1866 or drm:Dred_1554 or dwd:DSCW_34400 or cale:FDN13_13375

6. Phosphodiesterase (Misleading) (rxn26073_c), EC 3.1.4.52
   H2O + cdiGMP <=> 5'-Phosphoguanylyl(3'->5')guanosine + H+  (cytosol)
   Genes: bsan:CHH28_07175 or sks:FCN78_13890 or scot:HBA18_16695 or vvm:VVMO6_03635 or setc:CFSAN001921_24510 or mad:HP15_p187g91 or ksc:CD178_02739 or end:A4308_12515 or lbq:CKQ53_14005 or pia:PI2015_1163 or amac:MASE_09290

7. Hydrogen Sulfide Nadp Oxidoreductase (rxn31408_c)
   H2S + 3 H2O + NADP <=> NADPH + 5 H+ + Sulfite  (cytosol)
   Genes: cls:CXIVA_00490 or bson:S101395_03528 or bmyc:DJ92_1849 or kur:ASO14_1318 or kge:TQ33_1291 or bacy:QF06_15060 or cace:CACET_c04130

8. O3-Acetyl-L-serine acetate-lyase (adding hydrogen sulfide) (rxn33241_c), EC 2.5.1.47, 2.5.1.49
   H2S2O3 + O-Acetyl-L-serine + trdrd <=> Acetate + H+ + Sulfite + L-Cysteine + trdox  (cytosol)
   Genes: bko:CKF48_03020 or bacq:DOE78_21165 or bon:A361_00445 or cle:Clole_4171 or bacq:DOE78_19335 or toc:Toce_0711

9. acetate:[acyl-carrier-protein] ligase (AMP-forming) (rxn16317_c), EC 6.2.1.35
   ATP + Acetate + ACP <=> PPi + AMP + H+ + Acetyl-ACP  (cytosol)

10. O-Succinylhomoserine (Thiol)-Lyase (rxn32907_c), EC 2.5.1.48
   L-Cysteine + O-Succinyl-L-homoserine => Succinate + H+ + Cystathionine  (cytosol)
   Genes: baci:B1NLA3E_12925 or bha:BH0542

11. (5-L-Glutamyl)-Peptide:Se-Methylselenocysteine 5-Glutamyltransferase (rxn06817_c), EC 2.3.2.2
   Se-Methylselenocysteine + (5-L-Glutamyl)-peptide <=> 5-L-Glutamyl-Se-methylselenocysteine + Peptide  (cytosol)
   Genes: aci:ACIAD0485 or bon:A361_24670

12. gamma-glutamyltranspeptidase family protein (rxn31675_c), EC 2.3.2.2
   Leukotriene C4 + H2O <=> LTD4 + 2-Aminoglutaric acid  (cytosol)
   Genes: aci:ACIAD0485 or bon:A361_24670

13. Gamma Glutamyl Beta Aminopropiononitrile Amidohydrolase (rxn31443_c)
   2-Aminoglutaric acid + H+ + L-3-Cyanoalanine => gamma-Glutamyl-3-aminopropiononitrile + H2O + CO2  (cytosol)
   Genes: aci:ACIAD0485 or bon:A361_24670

14. rxn02260 (rxn02260_c), EC 3.1.2.4, 6.2.1.-
   3-Hydroxypropanoyl-CoA + ADP + Phosphate => Hydracrylic acid + ATP + CoA  (cytosol)
   Genes: ndv:NDEV_1639

15. dTDPglucose 4-epimerase (rxn32605_c), EC 5.1.3.2
   dTDPglucose <=> dTDP-galactose  (cytosol)
   Genes: bfx:BC359_16855 or dvg:Deval_0508 or mbur:EQU24_06740 or vil:CFK37_08425

16. 1.3.1.10-RXN (rxn37889_c), EC 1.3.1.104, 1.3.1.39
   Acyl-[acyl-carrier protein] + NADP <=> trans-2,3-Dehydroacyl-[acyl-carrier protein] + NADPH + H+  (cytosol)
   Genes: bmet:BMMGA3_04620 or bon:A361_06105

17. Methanol Hydrogen Peroxide Oxidoreductase (rxn31397_c), EC 1.11.1.21, 1.11.1.6, 1.11.1.7
   Methanol + H2O2 => Formaldehyde + 2 H2O  (cytosol)
   Genes: gst:HW35_17305 or rsa:RSal33209_0845 or bss:BSUW23_19155

18. 4-Carboxy-4-hydroxy-2-oxoadipate hydro-lyase (rxn03272_c), EC 4.2.1.80
   4-Carboxy-4-hydroxy-2-oxoadipate <=> 4-Carboxy-2-oxo-3-hexenedioate + H2O  (cytosol)
   Genes: spae:E2C16_04450

19. menaquinol:O2 oxidoreductase (H+-transporting) (rxn16334_c), EC 1.10.3.12
   O2 + 2 Menaquinol <=> 2 H2O + 2 mql7  (cytosol)
   Genes: bon:A361_13180 or pnp:IJ22_01660 or bcoh:BC6307_17435 or bon:A361_13165 or nmk:CHR53_17140 or nmk:CHR53_17130 or lyg:C1N55_11125 or bon:A361_13175

20. rxn03282 (rxn03282_c), EC 1.1.1.1
   5beta-Cholestane-3alpha,7alpha,26-triol + NAD <=> 3alpha,7alpha-Dihydroxy-5beta-cholestan-26-al + NADH + H+  (cytosol)
   Genes: rpc:RPC_2974 or pat:Patl_0425 or efa:EF0111 or bmyo:BG05_3810 or reh:H16_B1699

21. 3alpha,7alpha-Dihydroxy-5beta-cholestan-26-al:NAD+ oxidoreductase (rxn33557_c), EC 1.2.1.3
   H2O + NAD + 3alpha,7alpha-Dihydroxy-5beta-cholestan-26-al <=> 3alpha,7alpha-Dihydroxy-5beta-cholestanate + NADH + 2 H+  (cytosol)
   Genes: bacq:DOE78_08980 or bon:A361_12885 or bcoh:BC6307_14935

22. 2-Propyn-1-al:NAD+ oxidoreductase (rxn32956_c), EC 1.2.1.3
   2-Propyn-1-al + H2O + NAD <=> Propynoate + NADH + 2 H+  (cytosol)
   Genes: bacq:DOE78_08980 or bon:A361_12885 or bcoh:BC6307_14935

23. Udp Glucose Nad 6 Oxidoreductase (rxn31394_c)
   H2O + NAD + UDP-glucose => UDPglucuronate + NADH + 4 H+  (cytosol)
   Genes: gct:GC56T3_3298 or bcir:C2I06_15960 or bmur:ABE28_016035

24. Alpha-D-Glucuronate:N-Acetyl-Beta-D-Galactosaminyl-(1->4)-Beta-D-Glucuronosyl-Proteoglycan 3-Beta-Glucuronosyltransferase (rxn07241_c), EC 2.4.1.226
   N-Acetyl-beta-D-galactosaminyl-(1->4)-beta-D- glucuronosylproteoglycan + UDPglucuronate <=> beta-D-Glucuronosyl-(1->3)-N-acetyl-beta-D-galactosaminyl-(1->4)- beta-D-glucuronosylproteoglycan + UDP  (cytosol)
   Genes: pmu:PM0775

25. ATP:N-acetyl-D-glucosamine 1-phosphotransferase (rxn15882_c), EC 2.7.1.162
   ATP + N-Acetyl-beta-D-glucosamine <=> 2-acetamido-2-deoxy-1-O-phosphonato-alpha-D-glucopyranose + ADP + H+  (cytosol)
   Genes: pit:PIN17_A1299

26. (FeFe)-hydrogenase (rxn35454_c), EC 1.12.7.2, 1.12.99.-
   2 Reducedferredoxin + 2 H+ <=> 2 Oxidizedferredoxin + H2  (cytosol)
   Genes: atm:ANT_22050 or hut:Huta_2228 or mfo:Metfor_0144

27. 2-oxoglutarate synthase (rxn31312_c), EC 1.2.7.3
   CO2 + H+ + Succinyl-CoA + Reducedferredoxin <=> CoA + 2-Oxoglutarate + Oxidizedferredoxin  (cytosol)
   Genes: bon:A361_10110 or bacq:DOE78_08585

28. Purine-Nucleoside:Phosphate Ribosyltransferase (rxn01684_c), EC 2.4.2.1
   Purine + Ribose 1-phosphate => Nebularine + Phosphate  (cytosol)
   Genes: bon:A361_19840 or bon:A361_18630

29. 6-Phospho-Beta-D-Glucosyl-(1->4)-D-Glucose 6-Phosphoglucohydrolase (rxn15078_c), EC 3.2.1.86
   cellobiose 6-phoshate + H2O <=> beta-D-Glucose + beta-D-Glucose 6-phosphate  (cytosol)
   Genes: tsg:HLK68_02250 or vhl:BME96_16595 or acit:HPK19_13555 or bacq:DOE78_05985

30. [enzyme]-S-sulfanylcysteine:tRNA-uridine sulfurtransferase(ATP-hydrolysing) (rxn14132_c), EC 2.8.1.4
   tRNA uridine + C15812 + ATP <=> tRNA containing s2U + C15811 + PPi + AMP  (cytosol)
   Genes: fph:Fphi_1863 or bon:A361_21435

31. 3'(2'),5'-BISPHOSPHATE-NUCLEOTIDASE-RXN (rxn32810_c), EC 3.1.3.7
   H2O + Adenosine 3-5-bisphosphate => Phosphate + AMP  (cytosol)
   Genes: bacq:DOE78_18520 or rbar:AWN76_011640 or pdh:B9T62_09705 or hor:Hore_11830 or bip:Bint_1164 or mbas:ALGA_2624 or kst:KSMBR1_2007 or dat:HRM2_10850 or aae:aq_1630

32. Cyanoglycoside glucohydrolase (rxn32425_c), EC 3.2.1.21
   Cyanoglycoside + H2O <=> Cyanohydrin + D-Glucose  (cytosol)
   Genes: now:GBF35_11770 or noa:BKM31_32915

33. 4-(phosphonooxy)threonine:NAD oxidoreductase (rxn11663_c), EC 1.1.1.262
   NAD + 4-(Phosphonooxy)-threonine => NADH + CO2 + 3-Amino-2-oxopropyl phosphate  (cytosol)
   Genes: rhj:HZY79_12550 or axn:AX27061_1726

34. ATP:adenylylsulfate 3'-phosphotransferase (rxn03372_c), EC 2.7.1.25
   Adenylylselenate + ATP <=> 3'-Phosphoadenylylselenate + ADP + H+  (cytosol)
   Genes: pmob:HG718_01310 or fer:FNB15_04195 or grc:GI584_20380 or rpe:RPE_1761 or fpla:A4U99_03100 or nmv:NITMOv2_0338 or bju:BJ6T_83700 or gst:HW35_17495

35. Acylphosphatase (rxn34191_c), EC 3.6.1.7
   H2O + 1,3-Bisphospho-D-glycerate => Phosphate + H+ + 3-Phosphoglycerate  (cytosol)
   Genes: bacq:DOE78_03355

36. 2-Methyl-3-oxopropanoate:NAD+ oxidoreductase (CoA-propanoylating) (rxn00671_c), EC 1.2.1.27
   3-Oxo-2-methylpropanoate + NAD + CoA <=> NADH + CO2 + Propionyl-CoA  (cytosol)
   Genes: bacq:DOE78_13260 or bon:A361_25235

37. (S)-2-Acetolactate pyruvate-lyase (carboxylating) (rxn34626_c), EC 2.2.1.6
   2-Hydroxyethyl-ThPP + Pyruvate <=> (2S)-2-hydroxy-2-methyl-3-oxobutanoate + TPP  (cytosol)
   Genes: baci:B1NLA3E_16880 or sti:Sthe_0507 or bon:A361_21880

38. (S)-2-Aceto-2-hydroxybutanoate pyruvate-lyase (carboxylating) (rxn31792_c), EC 2.2.1.6
   2-Oxobutyrate + 2-Hydroxyethyl-ThPP <=> 2-Aceto-2-hydroxybutanoate + TPP  (cytosol)
   Genes: baci:B1NLA3E_16880 or sti:Sthe_0507 or bon:A361_21880

39. 2-Acetolactate pyruvate-lyase (carboxylating) (rxn33391_c), EC 2.2.1.6
   Pyruvate + 2-Hydroxyethyl-ThPP <=> TPP + ALCTT  (cytosol)
   Genes: baci:B1NLA3E_16880 or sti:Sthe_0507 or bon:A361_21880

40. Fructokinase (rxn33497_c), EC 2.7.1.1, 2.7.1.4
   ATP + D-Fructose <=> ADP + H+ + D-fructose-6-phosphate  (cytosol)
   Genes: cthm:CFE_0367 or micg:GJV80_01630

41. Plastoquinol:oxidized-plastocyanin oxidoreductase (rxn12059_c), EC 1.10.9.1
   Plastoquinol-9 + 2 Oxidized plastocyanin <=> Plastoquinone A + 2 Reduced plastocyanin + 2 H+  (cytosol)
   Genes: lpil:LIP_1511 or gem:GM21_3173 or salt:AO058_00270

42. Plastoquinol:oxidized-plastocyanin oxidoreductase (rxn11995_c), EC 1.10.9.1
   Plastoquinol-1 + 2 Oxidized plastocyanin <=> Plastoquinone-1 + 2 H+ + 2 Reduced plastocyanin  (cytosol)
   Genes: lpil:LIP_1511 or gem:GM21_3173 or salt:AO058_00270

43. Glucose 6-Phosphate Dehydrogenase (G6P-A) (rxn35355_c), EC 1.1.1.49
   NADP + 6-O-phosphonato-alpha-D-glucopyranose <=> NADPH + H+ + 6-phospho-D-glucono-1-5-lactone  (cytosol)
   Genes: bacq:DOE78_16685 or bkw:BkAM31D_16310

44. Protein N6 Octanoyl Lysine Sulfur Sulfurtransferase (rxn31528_c)
   2 S + Protein N6-(octanoyl)lysine + S-Adenosyl-L-methionine <=> L-Methionine + H+ + 5'-Deoxyadenosine + Protein N6-(lipoyl)lysine  (cytosol)
   Genes: bon:A361_23825

45. tRNA-guanine:queuine tRNA-ribosyltransferase (rxn06485_c), EC 2.4.2.29
   Base Q + tRNA guanine <=> tRNA queuine + Guanine  (cytosol)
   Genes: bacq:DOE78_17835 or psf:PSE_3210

46. L-Serine hydro-lyase (adding homocysteine) (rxn03380_c), EC 4.2.1.22
   L-Serine + Selenohomocysteine <=> H2O + Selenocystathionine  (cytosol)
   Genes: lew:DAI21_17045

47. acetyl-CoA:phosphinothricin N-acetyltransferase (rxn15875_c), EC 2.3.1.183
   L-2-Amino-4-(hydroxymethylphosphinyl)butanoate + Acetyl-CoA <=> N-Acetylphinothricin + CoA + H+  (cytosol)
   Genes: strc:AA958_19955 or mmw:Mmwyl1_0488

48. UDP-N-acetyl-D-glucosamine:protein-O-beta-N-acetyl-D-glucosaminyl transferase (rxn16520_c), EC 2.4.1.255
   [Protein]-L-serine + UDP-N-acetylglucosamine <=> [Protein]-3-O-(N-acetyl-D-glucosaminyl)-L-serine + UDP  (cytosol)
   Genes: cyc:PCC7424_2942

49. Atp:L-Selenomethione S-Adenosyltransferase (rxn03264_c), EC 2.5.1.6
   H2O + ATP + Selenomethionine <=> Se-Adenosylselenomethionine + Phosphate + PPi + H+  (cytosol)
   Genes: bif:N288_20220 or clt:CM240_0664

50. Malate Oxidase (rxn20161_c), EC 1.1.3.3
   O2 + L-Malate => H2O2 + Oxaloacetate  (cytosol)
   Genes: meku:HUW50_21415

51. N-acyl-L-homoserine-lactone lactonohydrolase (rxn14399_c), EC 3.1.1.81
   N-Acyl-L-homoserine lactone + H2O <=> N-Acyl-L-homoserine + H+  (cytosol)
   Genes: ppeo:ABE82_14430

52. Aconitate Hydratase, Glyoxysome (rxn35518_c), EC 4.2.1.3
   Citrate <=> Isocitrate  (cytosol)
   Genes: gjf:M493_05850 or bif:N288_11685

53. Dihydrolipoyllysine-Residue (2-Methylpropanoyl)Transferase, Isovaleryl-Coa Forming (rxn35539_c), EC 2.3.1.168
   S-(3-Methylbutanoyl)-dihydrolipoamide + CoA <=> Dihydrolipoamide + Isovaleryl-CoA  (cytosol)
   Genes: gst:HW35_03880

54. Dihydrolipoamide Dehydrogenase (rxn38078_c), EC 1.8.1.4
   NAD + Dihydrolipoamide <=> Lipoamide + NADH + H+  (cytosol)
   Genes: bon:A361_20110 or bon:A361_08805 or grc:GI584_10235 or bkw:BkAM31D_07550

55. 3-Methyl-2-Oxobutanoate:Lipoamide Oxidoreductase(Decarboxylating And Acceptor-2-Methylpropanoylating) (rxn30541_c), EC 1.2.4.4
   H+ + 3-Methyl-2-oxobutanoate + Lipoamide => S-(2-Methylpropionyl)-dihydrolipoamide + CO2  (cytosol)
   Genes: bmet:BMMGA3_11320 or sta:STHERM_c19760 or vbs:EGM51_15505 or bon:A361_20105

56. 2-oxoisovalerate dehydrogenase, putative / 3-methyl-2-oxobutanoate dehydrogenase, putative / branched-chain alpha-keto acid dehydrogenase E1 alpha subunit, putative (rxn31250_c), EC 1.2.4.4
   2-Oxo-3-methylvalerate + H+ + Lipoamide <=> S-(2-Methylbutanoyl)-dihydrolipoamide + CO2  (cytosol)
   Genes: bmet:BMMGA3_11320 or sta:STHERM_c19760 or vbs:EGM51_15505 or bon:A361_20105

57. Dihydrolipoyllysine-Residue (2-Methylpropanoyl)Transferase, 2-Methylbutanoyl-Coa Forming (rxn35537_c), EC 2.3.1.168
   CoA + S-(2-Methylbutanoyl)-dihydrolipoamide <=> 2-Methylbutyryl-CoA + Dihydrolipoamide  (cytosol)
   Genes: gst:HW35_03880

58. PYRUVATEDECARB-RXN (rxn38276_c), EC 1.2.4.1
   Pyruvate + H+ + Lipoamide => CO2 + S-Acetyldihydrolipoamide  (cytosol)
   Genes: scf:Spaf_1063 or bon:A361_08790 or bon:A361_08795 or mox:DAMO_1597

59. 2-dehydro-L-idonate:NADP+ 5-oxidoreductase (rxn15833_c), EC 1.1.1.274
   2-Dehydro-D-galactonate + NADP <=> 2,5-diketo-D-gluconate + NADPH + H+  (cytosol)
   Genes: frp:AX769_07815 or kit:CFP65_6070 or sdv:BN159_1881 or sfq:C7J90_09690

60. R05617_c (rxn31476_c)
   14 Farnesylfarnesylgeraniol + 37 1-4-Dihydroxy-2-naphthoate <=> 27 CO2 + 14 PPi + 135 H+ + 47 2dmmq7  (cytosol)
   Genes: bon:A361_22890

61. Monocarboxylic acid amide amidohydrolase (rxn06522_c), EC 3.5.1.4
   Monocarboxylic acid amide + H2O <=> NH3 + Carboxylic acid  (cytosol)
   Genes: lagg:B0E33_10030 or bacq:DOE78_15695 or vei:Veis_0353

62. Udp-N-Acetyl-D-Galactosamine:D-Glucuronyl-N-Acetyl-1,3-Beta-D-Galactosaminylproteoglycan Beta-1,4-N-Acetylgalactosaminyltransferase (rxn06741_c), EC 2.4.1.175
   D-Glucuronyl-N-acetyl-1,3-beta-D-galactosaminylproteoglycan + UDP-N-acetyl-D-galactosamine <=> N-Acetyl-beta-D-galactosaminyl-1,4-beta-D-glucuronyl-N-acetyl-1,3- beta-D-galactosaminylproteoglycan + UDP  (cytosol)
   Genes: pmu:PM0775

63. CTP:tRNA cytidylyltransferase (rxn16221_c), EC 2.7.7.72
   tRNA with a 3' cytidine + CTP <=> tRNA with a 3' CC + PPi + H+  (cytosol)
   Genes: nmk:CHR53_18730

64. ATP:tRNA adenylyltransferase (rxn16223_c), EC 2.7.7.72
   tRNA with a 3' CC + ATP <=> tRNA with a 3' CCA end + PPi + H+  (cytosol)
   Genes: nmk:CHR53_18730

65. R05659 (rxn15544_c)
   2-Inosose => D-2,3-Diketo 4-deoxy-epi-inositol + H2O  (cytosol)
   Genes: caa:Caka_0962

66. UDP-glucose:ditrans,octacis-undecaprenyl-phosphate glucose phosphotransferase (rxn16485_c), EC 2.7.8.31
   (2Z,6Z,10Z,14Z,18Z,22Z,26Z,30Z,34E,38E)-3,7,11,15,19,23,27,31,35,39,43-undecamethyltetratetraconta-2,6,10,14,18,22,26,30,34,38,42-undecaen-1-yl phosphate + UDP-glucose <=> alpha-D-Glucopyranosyl-diphospho-ditrans,octacis-undecaprenol + UMP  (cytosol)
   Genes: nim:W01_08590

67. (R,R)-Tartrate Carboxy-Lyase (D-Glycerate-Forming) (rxn01285_c), EC 4.1.1.73
   H+ + Tartrate => CO2 + Glycerate  (cytosol)
   Genes: gli:GLN3_09950

68. Fadh2:Nad+ Oxidoreductase (rxn08458_c), EC 1.5.1.37
   NADH + FAD + H+ <=> NAD + FADH2  (cytosol)
   Genes: pbj:VN24_18680

69. precorrin-6Y C5,15-methyltransferase (decarboxylating) (rxn04051_c), EC 2.1.1.132
   Cobalt-precorrin 6B + 2 S-Adenosyl-L-methionine <=> Cobalt-precorrin 8 + CO2 + 2 S-Adenosyl-homocysteine + H+  (cytosol)
   Genes: metz:METMT2_0518

70. Geranylgeranyl Reductase (rxn31424_c)
   NADPH + 5 H+ + Geranylgeranyl diphosphate <=> NADP + Phytyl diphosphate  (cytosol)
   Genes: cpb:Cphamn1_0023

71. Alpha-Amylase, Amy3, Putative / 1,4-Alpha-D-Glucan Glucanohydrolase, Putative (rxn31228_c), EC 3.2.1.1
   Starch <=> Dextrin  (cytosol)
   Genes: afl:Aflv_2188

72. ferreirin:NADP+ oxidoreductase (rxn04418_c), EC 1.3.1.45
   Dehydroferreirin + NADPH + 2 H+ <=> Ferreirin + NADP  (cytosol)
   Genes: bcy:Bcer98_2039

73. Histidinol dehydrogenase (rxn28381_c), EC 1.1.1.23
   H2O + 2 NAD + L-Histidinol <=> 2 NADH + 3 H+ + L-Histidine  (cytosol)
   Genes: baci:B1NLA3E_19360

74. DNA replication (dna_rxn)
   dATP + 0.5 dCTP + TTP + 0.5 dGTP + 4 ATP + H2O => DNA replication + 4 ADP + 4 Phosphate + PPi  (cytosol)

75. RNA transcription (rna_rxn)
   0.5 CTP + 0.5 UTP + 2 ATP + 0.5 GTP + H2O => RNA transcription + 2 ADP + 2 Phosphate + PPi  (cytosol)

76. palmitoyl-UDP-glucosyltransferase (monoglucosyl) (rxn10280_c)
   1,2-Diacyl-sn-glycerol dihexadecanoyl + UDP-glucose <=> UDP + Monoglucosyl-1,2 dipalmitoylglycerol  (cytosol)

77. palmitoyl-UDP-glucosyltransferase (diglucosyl) (rxn10271_c)
   Monoglucosyl-1,2 dipalmitoylglycerol + UDP-glucose <=> Diglucosyl-1,2 dipalmitoylglycerol + UDP  (cytosol)

78. Lipid composition (lipid_rxn)
   0.005 Phosphatidylglycerophosphate ditetradecanoyl + 0.005 Phosphatidylglycerol dioctadecanoyl + 0.005 Diglucosyl-1,2 dimyristoylglycerol + 0.005 Monoglucosyl-1,2 dimyristoylglycerol + 0.005 Phosphatidylglycerophosphate dihexadecanoyl + 0.005 Diglucosyl-1,2 dipalmitoylglycerol + 0.005 Monoglucosyl-1,2 dipalmitoylglycerol => Lipid  (cytosol)

79. diacylglycerol kinase (n-C14:0) (rxn08295_c), EC 2.7.1.107
   1,2-Diacyl-sn-glycerol ditetradecanoyl + ATP <=> ADP + 1,2-ditetradecanoyl-sn-glycerol 3-phosphate  (cytosol)

80. 1-tetradecanoyl-sn-glycerol 3-phosphate O-acyltransferase (n-C14:0) (rxn08084_c), EC 2.3.1.51
   1-tetradecanoyl-sn-glycerol 3-phosphate + H+ + Myristoyl-ACP <=> 1,2-ditetradecanoyl-sn-glycerol 3-phosphate + ACP  (cytosol)

81. glycerol-3-phosphate acyltransferase (C14:0) (rxn08547_c), EC 2.3.1.15
   Glycerol-3-phosphate + Myristoyl-ACP <=> ACP + 1-tetradecanoyl-sn-glycerol 3-phosphate  (cytosol)

82. CDP-diacylglycerol synthetase (n-C14:0) (rxn08307_c), EC 2.7.7.41
   CTP + 1,2-ditetradecanoyl-sn-glycerol 3-phosphate <=> PPi + H+ + CDP-1,2-ditetradecanoylglycerol  (cytosol)

83. Phosphatidylglycerol synthase (n-C14:0) (rxn09109_c), EC 2.7.8.5
   CDP-1,2-ditetradecanoylglycerol + Glycerol-3-phosphate <=> CMP + Phosphatidylglycerophosphate ditetradecanoyl  (cytosol)

84. Glutamyl-tRNA Reductase (rxn34011_c), EC 1.2.1.70, 6.1.1.17
   8 ATP + 8 NADPH + 8 L-Glutamate => 8 NADP + 8 PPi + 8 AMP + 8 L-Glutamate1-semialdehyde  (cytosol)

85. Cofactor Pool (cofactor_rxn)
   0.005 Mn2+ + 0.005 Ca2+ + 0.005 K+ + 0.005 BIOT + 0.005 PAN + 0.005 Pyridoxol + 0.005 Folate + 0.005 Nicotinamide + 0.005 ABEE + 0.005 Riboflavin + 0.005 Thiamin + 0.005 Co2+ + 0.005 Mg + 0.005 Na+ + 0.005 Fe2+ + 0.005 Cl- + 0.005 Acetyl-CoA + 0.0005 CoA + 0.0005 FAD + 0.005 NAD + 0.005 NADH + 0.005 NADP + 0.005 NADPH + 0.005 ATP + 0.005 ADP + 0.5 Phosphate + 0.005 PPi + 0.005 GTP + 0.005 GDP => Cofactor Pool  (cytosol)

86. Sodium Pump (rxn18910_c), EC 3.6.3.9, 7.2.2.l
   H2O [extracellular] + ATP [cytosol] + 2 K+ [extracellular] + 3 Na+ [extracellular] <=> ADP [cytosol] + Phosphate [cytosol] + H+ [cytosol] + 2 K+ [cytosol] + 3 Na+ [cytosol]

87. CDP-Diacylglycerol pyrophostatase (n-C16:0) (rxn08202_c), EC 3.6.1.26
   CDP-1,2-dihexadecanoylglycerol + H2O <=> 1,2-dihexadecanoyl-sn-glycerol 3-phosphate + CMP + H+  (cytosol)

88. diacylglycerol kinase (n-C16:0) (rxn34879_c), EC 2.7.1.107
   ATP + 1,2-Diacyl-sn-glycerol dihexadecanoyl <=> ADP + 1,2-dihexadecanoyl-sn-glycerol 3-phosphate  (cytosol)

89. Phospholipase A1 (phosphatidate, n-C16:0) (periplasm) (rxn09126_c), EC 3.1.1.32
   H2O + 1,2-dihexadecanoyl-sn-glycerol 3-phosphate <=> 2-hexadecanoyl-sn-glycerol 3-phosphate + H+ + Palmitate  (cytosol)

90. Lysophospholipase L2 (2-acylglycerophosphotidate, n-C16:0) (rxn08820_c), EC 3.1.1.5
   H2O + 2-hexadecanoyl-sn-glycerol 3-phosphate <=> 2 H+ + Glycerol-3-phosphate + Palmitate  (cytosol)

91. Phosphatidylglycerol synthase (n-C16:0) (rxn09111_c), EC 2.7.8.5
   CDP-1,2-dihexadecanoylglycerol + Glycerol-3-phosphate <=> Phosphatidylglycerophosphate dihexadecanoyl + CMP  (cytosol)

92. Lysophospholipase L2 (2-acylglycerophosphotidate, n-C18:0) (rxn08822_c), EC 3.1.1.5
   H2O + 2-octadecanoyl-sn-glycerol 3-phosphate <=> 2 H+ + Glycerol-3-phosphate + ocdca  (cytosol)

93. Phospholipase A1 (phosphatidate, n-C18:0) (periplasm) (rxn09128_c), EC 3.1.1.32
   H2O + 1,2-dioctadecanoyl-sn-glycerol 3-phosphate <=> 2-octadecanoyl-sn-glycerol 3-phosphate + H+ + ocdca  (cytosol)

94. Fatty acid oxidation (octadecanoate) (rxn10106_c)
   8 NADH + PPi + AMP + 9 Acetyl-CoA + 9 H+ + 8 FADH2 => ocdca + 8 H2O + ATP + 8 NAD + 9 CoA + 8 FAD  (cytosol)

95. L-aspartate oxidase (rxn13812_c)
   FAD + L-Aspartate + Glycerone-phosphate => 2 H2O + Phosphate + H+ + FADH2 + Quinolinate  (cytosol)

96. Nicotinate Nucleotide Pyrophosphate Phosphoribosyltransferase Carboxylating (rxn31437_c)
   H+ + 5 PRPP + 3 Quinolinate => 6 PPi + 13 CO + 3 Nicotinate ribonucleotide  (cytosol)

97. Pyridoxal 5'-Phosphate Synthase (Glutamine Hydrolyzing) (rxn23024_c), EC 4.3.3.6
   NH3 + ribose-5-phosphate + Glyceraldehyde3-phosphate => 4 H2O + Phosphate + Pyridoxal phosphate + H+  (cytosol)

98. myristoyl-UDP-glucosyltransferase (monoglucosyl) (rxn10281_c)
   UDP-glucose + 1,2-Diacyl-sn-glycerol ditetradecanoyl <=> UDP + Monoglucosyl-1,2 dimyristoylglycerol  (cytosol)

99. myristoyl-UDP-glucosyltransferase (diglucosyl) (rxn10272_c)
   UDP-glucose + Monoglucosyl-1,2 dimyristoylglycerol <=> UDP + Diglucosyl-1,2 dimyristoylglycerol  (cytosol)

100. Cytochrome C Oxidase (rxn33884_c), EC 1.7.2.1, 1.9.3.1
   4 Cytochrome c2+ + O2 + 4 H+ <=> 4 Cytochrome c3+ + 2 H2O  (cytosol)
   Genes: bacq:DOE78_07485 or hhy:Halhy_4875 or bon:A361_19105 or bon:A361_08965 or bacq:DOE78_15795 or bon:A361_08955

101. Nitrite:(acceptor) oxidoreductase (rxn14173_c), EC 1.7.99.4
   H2O + Nitrite + 2 Cytochrome c3+ <=> Nitrate + 3 H+ + 2 Cytochrome c2+  (cytosol)
   Genes: pbj:VN24_17545 or pbut:DTO10_23775

102. Acetyl-Coa Carboxylase (Biotin-Dependent) (rxn34705_c), EC 6.4.1.2
   Carboxybiotin-carboxyl-carrier protein + Acetyl-CoA <=> Holo-[carboxylase] + Malonyl-CoA  (cytosol)
   Genes: bmet:BMMGA3_13090 or bon:A361_22225

103. B-Ketoacyl Synthetase (Palmitate, N-C16:0) (rxn05291_c)
   14 NADPH + Acetyl-CoA + 20 H+ + 7 Malonyl-CoA => 6 H2O + 14 NADP + 8 CoA + 7 CO2 + Palmitate  (cytosol)

104. biotin carboxylase (rxn34708_c), EC 6.3.4.14
   ATP + H2CO3 + Holo-[carboxylase] <=> ADP + Phosphate + H+ + Carboxybiotin-carboxyl-carrier protein  (cytosol)
   Genes: bif:N288_17840

105. cardiolipin synthase (periplasmic, n-C18:0) (rxn08231_c)
   2 Phosphatidylglycerol dioctadecanoyl <=> cardiolipin tetraoctadecanoyl + Glycerol  (cytosol)

106. cardiolipin hydrolase (periplasm, n-C18:0) (rxn08224_c)
   cardiolipin tetraoctadecanoyl + H2O <=> 1,2-dioctadecanoyl-sn-glycerol 3-phosphate + Phosphatidylglycerol dioctadecanoyl  (cytosol)